# Cardiolipin Biosynthesis CL(16:1(9Z)/20:0/20:0/20:4(8Z,11Z,14Z,17Z)) (SMP0098990, PW100013)

Organism: Drosophila melanogaster
Category: Metabolic

## Steps
1. NADH + Dihydroxyacetone phosphate + Hydrogen Ion => NAD + Glycerol 3-phosphate; catalyst: Glycerol-3-phosphate dehydrogenase [NAD(+)], cytoplasmic (Gpdh)
2. Palmitoleyl-CoA + Glycerol 3-phosphate => Coenzyme A + LPA(16:1(9Z)/0:0); catalyst: BcDNA.GH07066 (mino)
3. Eicosanoyl-CoA + LPA(16:1(9Z)/0:0) => Coenzyme A + PA(16:1(9Z)/20:0); catalyst: 1-acyl-sn-glycerol-3-phosphate acyltransferase (Agpat1)
4. Transport: PA(16:1(9Z)/20:0) [Mitochondrial Outer Membrane] => PA(16:1(9Z)/20:0) [Mitochondrial Inner Membrane]
5. Cytidine triphosphate + PA(16:1(9Z)/20:0) => CDP-DG(16:1(9Z)/20:0) + Pyrophosphate; catalyst: Phosphatidate cytidylyltransferase (CdsA-RA); EC 2.7.7.41
6. CDP-DG(16:1(9Z)/20:0) + Glycerol 3-phosphate => Cytidine monophosphate + PGP(16:1(9Z)/20:0); catalyst: CDP-diacylglycerol--glycerol-3-phosphate 3-phosphatidyltransferase (PL D); EC 2.7.8.5
7. Water + PGP(16:1(9Z)/20:0) => Phosphate + PG(16:1(9Z)/20:0); catalyst: Phosphatidylglycerophosphatase and protein-tyrosine phosphatase 1 (PTPMT1)
8. CDP-DG(20:0/20:4(8Z,11Z,14Z,17Z)) + PG(16:1(9Z)/20:0) => Cytidine monophosphate + CL(16:1(9Z)/20:0/20:0/20:4(8Z,11Z,14Z,17Z)); catalyst: Probable cardiolipin synthase (CMP-forming) (CLS)

## Linked pathways
Glycolysis via Dihydroxyacetone phosphate

## Proteins
Phosphatidate cytidylyltransferase (CdsA-RA, B6IDT4); BcDNA.GH07066 (mino, Q9Y137); 1-acyl-sn-glycerol-3-phosphate acyltransferase (Agpat1, Q9VYJ4); Glycerol-3-phosphate dehydrogenase [NAD(+)], cytoplasmic (Gpdh, Q9VML0); CDP-diacylglycerol--glycerol-3-phosphate 3-phosphatidyltransferase (PL D, Q9VE36); Phosphatidylglycerophosphatase and protein-tyrosine phosphatase 1 (PTPMT1, Q9VCI6); Probable cardiolipin synthase (CMP-forming) (CLS, Q9VBN4)

## Metabolites
CDP-DG(16:1(9Z)/20:0); CDP-DG(20:0/20:4(8Z,11Z,14Z,17Z)); CL(16:1(9Z)/20:0/20:0/20:4(8Z,11Z,14Z,17Z)); Coenzyme A; Cytidine monophosphate; Cytidine triphosphate; Dihydroxyacetone phosphate; Eicosanoyl-CoA; Glycerol 3-phosphate; Hydrogen Ion; LPA(16:1(9Z)/0:0); NAD; NADH; PA(16:1(9Z)/20:0); PG(16:1(9Z)/20:0); PGP(16:1(9Z)/20:0); Palmitoleyl-CoA; Phosphate; Pyrophosphate; Water

## Summary
Cardiolipin (CL) is an important component of the inner mitochondrial membrane where it constitutes about 20% of the total lipid composition. It is essential for the optimal function of numerous enzymes that are involved in mitochondrial energy metabolism (Wikipedia). Cardiolipin biosynthesis occurs mainly in the mitochondria, but there also exists an alternative synthesis route for CDP-diacylglycerol that takes place in the endoplasmic reticulum. This second route may supplement this pathway. All membrane-localized enzymes are coloured dark green in the image. First, dihydroxyacetone phosphate (or glycerone phosphate) from glycolysis is used by the cytosolic enzyme glycerol-3-phosphate dehydrogenase [NAD(+)] to synthesize sn-glycerol 3-phosphate. Second, the mitochondrial outer membrane enzyme glycerol-3-phosphate acyltransferase esterifies an acyl-group to the sn-1 position of sn-glycerol 3-phosphate to form 1-acyl-sn-glycerol 3-phosphate (lysophosphatidic acid or LPA). Third, the enzyme 1-acyl-sn-glycerol-3-phosphate acyltransferase converts LPA into phosphatidic acid (PA or 1,2-diacyl-sn-glycerol 3-phosphate) by esterifying an acyl-group to the sn-2 position of the glycerol backbone. PA is then transferred to the inner mitochondrial membrane to continue cardiolipin synthesis. Fourth, magnesium-dependent phosphatidate cytidylyltransferase catalyzes the conversion of PA into CDP-diacylglycerol. Fifth, CDP-diacylglycerol--glycerol-3-phosphate 3-phosphatidyltransferase synthesizes phosphatidylglycerophosphate (PGP). Sixth, phosphatidylglycerophosphatase and protein-tyrosine phosphatase dephosphorylates PGP to form phosphatidylglycerol (PG). Last, cardiolipin synthase catalyzes the synthesis of cardiolipin by transferring a phosphatidyl group from a second CDP-diacylglycerol to PG. It requires a divalent metal cation cofactor.